PC (cumbof/muODE): sulfolactate degradation III
Organism: an organism or community that the file does not name
7 reactions and 1 gene.

reaction | equation | compartment | EC | gene rule | PMID
rxn00260_c0: L-Aspartate:2-oxoglutarate aminotransferase | 2-Oxoglutarate + L-Aspartate <-> L-Glutamate + Oxaloacetate | cytosol | 2.6.1.1, 2.6.1.57, 2.6.1.27 | CP102288_1_16 | -
rxn00493_c0: L-Phenylalanine:2-oxoglutarate aminotransferase | 2-Oxoglutarate + L-Phenylalanine <-> L-Glutamate + Phenylpyruvate | cytosol | 2.6.1.1, 2.6.1.57, 2.6.1.27 | CP102288_1_16 | -
rxn00527_c0: L-Tyrosine:2-oxoglutarate aminotransferase | 2-Oxoglutarate + L-Tyrosine <-> L-Glutamate + p-hydroxyphenylpyruvate | cytosol | 2.6.1.1, 2.6.1.57, 2.6.1.27 | CP102288_1_16 | -
rxn00647_c0: L-Cysteine:2-oxoglutarate aminotransferase | 2-Oxoglutarate + L-Cysteine <-> L-Glutamate + Mercaptopyruvate | cytosol | 2.6.1.1, 2.6.1.57, 2.6.1.27 | CP102288_1_16 | -
rxn01757_c0: L-Cysteate:2-oxoglutarate aminotransferase | 2-Oxoglutarate + L-Cysteate <-> L-Glutamate + 3-Sulfopyruvate | cytosol | 2.6.1.1, 2.6.1.57, 2.6.1.27 | CP102288_1_16 | -
rxn01906_c0: 3-Sulfino-L-alanine:2-oxoglutarate aminotransferase | 2-Oxoglutarate + 3-Sulfinoalanine <-> L-Glutamate + 3-Sulfinopyruvate | cytosol | 2.6.1.1, 2.6.1.57, 2.6.1.27 | CP102288_1_16 | -
rxn15507_c0: L-erythro-4-Hydroxyglutamate:2-oxoglutarate aminotransferase | 2-Oxoglutarate + (2S,4R)-2-amino-4-hydroxypentanedioate <-> L-Glutamate + (2R)-2-hydroxy-4-oxopentanedioate | cytosol | 2.6.1.1, 2.6.1.57, 2.6.1.27 | CP102288_1_16 | -